Lactobacillus plantarum strain Nizo3893 (Tjmoutinho/Lactobacillus): Valine, leucine and isoleucine degradation
Organism: Lactiplantibacillus plantarum
3 reactions and 1 gene.
The model file names no subsystems; reactions are grouped by the subsystem or pathway that their identifiers have in BiGG, VMH, KEGG or MetaCyc, so a group may be only a fragment of its pathway.

1. L-Isoleucine:2-oxoglutarate aminotransferase (rxn01575_c), EC 2.6.1.42
   2-Oxoglutarate + L-Isoleucine ⇌ L-Glutamate + 3MOP  (cytosol)
   Genes: 1590_._224_._peg_._2660

2. L-Valine:2-oxoglutarate aminotransferase (rxn00903_c), EC 2.6.1.42, 2.6.1.6
   2-Oxoglutarate + L-Valine ⇌ L-Glutamate + 3-Methyl-2-oxobutanoate  (cytosol)
   Genes: 1590_._224_._peg_._2660

3. L-Leucine:2-oxoglutarate aminotransferase (rxn00806_c), EC 2.6.1.42, 2.6.1.6, 2.6.1.67
   2-Oxoglutarate + L-Leucine ⇌ L-Glutamate + 4MOP  (cytosol)
   Genes: 1590_._224_._peg_._2660